Proteasome - Sulfolobus sp. S-194
KEGG pathway sull03050
Organism: Sulfolobus sp. S-194 (Prokaryotes > Archaea > Thermoproteota > Sulfolobus)
Genes are placed on KEGG's reference pathway by orthology. The organism may not use every step.
Only part of this genome's gene assignments is listed here.
Class: Genetic Information Processing > Folding, sorting and degradation

[Genes]
  EWF20_02710: AAA family ATPase [K03420]
  psmA (EWF20_03540): proteasome alpha subunit [K03432; EC 3.4.25.1]
  psmB (EWF20_02680): proteasome beta subunit [K03433; EC 3.4.25.1]
  psmB (EWF20_03725): proteasome beta subunit [K03433; EC 3.4.25.1]
